Reactions with no subsystem in an organism or community that the file does not name
Subsystem of AA6 (Toepfer-Lab/C7-maize-syncom), a genome-scale metabolic model of an organism or community that the file does not name. It holds 24 reactions and 18 genes.

1. Aryl alcohol dehydrogenase (AALDH)
   H+ + Nicotinamide adenine dinucleotide - reduced + Phenylacetaldehyde <-> Nicotinamide adenine dinucleotide + Phenylethyl alcohol  (cytosol)
   Genes: WP_079216600.1

2. Acyl-CoA dehydrogenase (decanoyl-CoA) (ACOAD4), EC 1.3.99.3
   Decanoyl-CoA (n-C10:0CoA) + Nicotinamide adenine dinucleotide -> Trans-Dec-2-enoyl-CoA + H+ + Nicotinamide adenine dinucleotide - reduced  (cytosol)
   Genes: WP_079218538.1
   MetaNetX MNXR95311

3. Acyl-CoA dehydrogenase (dodecanoyl-CoA) (ACOAD5)
   Dodecanoyl-CoA (n-C12:0CoA) + Nicotinamide adenine dinucleotide -> H+ + Nicotinamide adenine dinucleotide - reduced + Trans-Dodec-2-enoyl-CoA  (cytosol)
   Genes: WP_079218538.1
   Rhea 45408, 45409; MetaNetX MNXR95313

4. Phosphoadenylyl selenate reductase  thioredoxin (ADSELR)
   3'-Phosphoadenylylselenate + Reduced thioredoxin -> 2 H+ + Adenosine 3',5'-bisphosphate + Selenite + Oxidized thioredoxin  (cytosol)
   Genes: WP_050469112.1

5. Arginine deiminase (ARGDI_1)
   L-Arginine + H2O -> L-Citrulline + H+ + Ammonia  (cytosol)
   Genes: WP_079217907.1

6. Dihydromonapterin reductase (DHMPTRx)
   Dihydromonapterin + H+ + Nicotinamide adenine dinucleotide - reduced -> Nicotinamide adenine dinucleotide + Tetrahydromonapterin  (cytosol)

7. 1 4 dihydroxy 2 naphthoate octaprenyltransferase (DHNAOT_1)
   1,4-Dihydroxy-2-naphthoate + Nicotinamide adenine dinucleotide + All-trans-Octaprenyl diphosphate -> 2-Demethylmenaquinone 8 + CO2 + Nicotinamide adenine dinucleotide - reduced + Diphosphate  (cytosol)

8. FGFT
   N2-Formyl-N1-(5-phospho-D-ribosyl)glycinamide + 2 H+ + 5,6,7,8-Tetrahydrofolate -> N1-(5-Phospho-D-ribosyl)glycinamide + H2O + 5,10-Methenyltetrahydrofolate  (cytosol)
   Genes: WP_079215073.1

9. 2--hydroxyphenylacetate hydroxylase (HPHACA)
   2-Hydroxyphenylacetate + H+ + Nicotinamide adenine dinucleotide - reduced + O2 -> H2O + Homogentisate + Nicotinamide adenine dinucleotide  (cytosol)

10. 2C-methyl-D-erythritol 2,4 cyclodiphosphate dehydratase (FRDX) (MECDPDH3_syn)
   2-C-methyl-D-erythritol 2,4-cyclodiphosphate + 2 Reduced ferredoxin + H+ -> 2 Oxidized ferredoxin + 1-hydroxy-2-methyl-2-(E)-butenyl 4-diphosphate + H2O  (cytosol)
   Genes: WP_079214499.1

11. Metb1 (rev) (METB2)
   O Acetyl L homoserine + L-Cysteine <-> Acetate + L-Cystathionine + H+  (cytosol)

12. NADH peroxidase (NADHPO), EC 1.11.1.1
   Hydrogen peroxide + H+ + Nicotinamide adenine dinucleotide - reduced -> 2 H2O + Nicotinamide adenine dinucleotide  (cytosol)
   Genes: WP_079217944.1 and WP_079217945.1
   Rhea 18509, 18510; KEGG R00090; MetaNetX MNXR101879

13. NADH oxidase (NOX), EC 1.6.3.1, 1.6.3.3
   H+ + Nicotinamide adenine dinucleotide - reduced + O2 -> Hydrogen peroxide + Nicotinamide adenine dinucleotide  (cytosol)
   Genes: WP_079217240.1
   Rhea 11264, 11265; KEGG R07171; MetaNetX MNXR102010

14. Ornithine cyclodeaminase (ORNCD_1)
   Ornithine -> H+ + Ammonia + L-Proline  (cytosol)
   Genes: WP_079217666.1

15. Biomass reaction (Growth)
   0.000223 10-Formyltetrahydrofolate [cytosol] + 0.513689 L-Alanine [cytosol] + 0.000223 S-Adenosyl-L-methionine [cytosol] + 0.295792 L-Arginine [cytosol] + 0.241055 L-Asparagine [cytosol] + 0.241055 L-Aspartate [cytosol] + 54.1248 ATP [cytosol] + 0.005205 Calcium [cytosol] + 0.005205 Chloride [cytosol] + 0.000576 Coenzyme A [cytosol] + 0.0001 Co2+ [cytosol] + 0.133508 CTP [cytosol] + 0.000709 Copper [cytosol] + 0.09158 L-Cysteine [cytosol] + 0.026166 DATP [cytosol] + 0.027017 DCTP [cytosol] + 0.027017 DGTP [cytosol] + 0.026166 DTTP [cytosol] + 0.000223 Flavin adenine dinucleotide oxidized [cytosol] + 0.006715 Fe2+ [cytosol] + 0.007808 Iron (Fe3+) [cytosol] + 0.26316 L-Glutamine [cytosol] + 0.26316 L-Glutamate [cytosol] + 0.612638 Glycine [cytosol] + 0.215096 GTP [cytosol] + 48.6015 H2O [cytosol] + 0.094738 L-Histidine [cytosol] + 0.290529 L-Isoleucine [cytosol] + 0.195193 Potassium [cytosol] + 0.019456 KDO(2)-lipid IV(A) [periplasm] + 0.450531 L-Leucine [cytosol] + 0.343161 L-Lysine [cytosol] + 0.153686 L-Methionine [cytosol] + 0.008675 Magnesium [cytosol] + 0.000223 5,10-Methylenetetrahydrofolate [cytosol] + 0.000691 Manganese [cytosol] + 0.013894 Two disacharide linked murein units, pentapeptide crosslinked tetrapeptide (A2pm->D-ala) (middle of chain) [periplasm] + 0.001831 Nicotinamide adenine dinucleotide [cytosol] + 0.000447 Nicotinamide adenine dinucleotide phosphate [cytosol] + 0.017868 Phosphatidylethanolamine (dihexadecanoyl, n-C16:0) [cytosol] + 0.045946 Phosphatidylethanolamine (dihexadecanoyl, n-C16:0) [periplasm] + 0.054154 Phosphatidylethanolamine (dihexadec-9enoyl, n-C16:1) [cytosol] + 0.02106 Phosphatidylethanolamine (dihexadec-9enoyl, n-C16:1) [periplasm] + 0.185265 L-Phenylalanine [cytosol] + 0.000223 Protoheme [cytosol] + 0.221055 L-Proline [cytosol] + 0.000223 Pyridoxal 5'-phosphate [cytosol] + 0.000223 Riboflavin [cytosol] + 0.215792 L-Serine [cytosol] + 0.000223 Siroheme [cytosol] + 0.004338 Sulfate [cytosol] + 0.000223 5,6,7,8-Tetrahydrofolate [cytosol] + 0.000223 Thiamine diphosphate [cytosol] + 0.253687 L-Threonine [cytosol] + 0.056843 L-Tryptophan [cytosol] + 0.137896 L-Tyrosine [cytosol] + 0.144104 UTP [cytosol] + 0.423162 L-Valine [cytosol] + 0.000341 Zinc [cytosol] + 0.0001 Ubiquinol-8 [cytosol] -> 53.95 ADP [cytosol] + 53.95 H+ [cytosol] + 53.9457 Phosphate [cytosol] + 0.773903 Diphosphate [cytosol]

16. PDC
   2-(alpha-Hydroxyethyl)thiamine diphosphate <-> Acetaldehyde + Thiamine diphosphate  (cytosol)

17. Pyruvate acetaldehydetransferase (decarboxylating) (ACLSa_1)
   2 H+ + Pyruvate + Thiamine diphosphate -> 2-(alpha-Hydroxyethyl)thiamine diphosphate + CO2  (cytosol)
   Genes: WP_079219175.1

18. 2-aceto-2-hydroxybutanoate synthase (ACHBS2)
   2-(alpha-Hydroxyethyl)thiamine diphosphate + 2-Oxobutanoate -> (S)-2-Aceto-2-hydroxybutanoate + H+ + Thiamine diphosphate  (cytosol)
   Genes: WP_079219175.1

19. Acetolactate synthase (ACLSb_1)
   2-(alpha-Hydroxyethyl)thiamine diphosphate + Pyruvate -> (S)-2-Acetolactate + H+ + Thiamine diphosphate  (cytosol)
   Genes: WP_079219175.1

20. L-phenylalanine oxidoreductase (decarboxylating) (PHEOR)
   O2 + L-Phenylalanine -> CO2 + H2O + 2 Phenylacetamide  (cytosol)

21. L-threonine deaminase (THRD_L_1)
   L-Threonine -> 2-Oxobutanoate + H+ + Ammonia  (cytosol)
   Genes: WP_079218233.1

22. Urease (UREA_1)
   H2O + Urea -> CO2 + 2 Ammonia  (cytosol)
   Genes: WP_079217509.1 and WP_079217512.1 and WP_079217513.1 and WP_079217514.1

23. Phosphoadenylyl selenate reductase  glutaredoxin (ADSELR2)
   3'-Phosphoadenylylselenate + Glutaredoxin (reduced) -> Glutaredoxin (oxidized) + 2 H+ + Adenosine 3',5'-bisphosphate + Selenite  (cytosol)
   Genes: WP_079217241.1

24. Glutaredoxin reductase (GRXR), EC 1.8.4.2
   Glutaredoxin (oxidized) + 2 Reduced glutathione -> Glutaredoxin (reduced) + Oxidized glutathione  (cytosol)
   Genes: WP_079217241.1 or WP_079218187.1
   MetaNetX MNXR100431

Genes: WP_079216600.1, WP_079219175.1, WP_079218538.1, WP_050469112.1, WP_079217241.1, WP_079217907.1, WP_079215073.1, WP_079218187.1, WP_079214499.1, WP_079217944.1, WP_079217945.1, WP_079217240.1, WP_079217666.1, WP_079218233.1, WP_079217509.1, WP_079217512.1, WP_079217513.1, WP_079217514.1